Gut microbiome atlas model msp_0463: Lysine biosynthesis
Organism: [Clostridium] sp. CAG:167 (metagenomic species pangenome msp_0463)
12 reactions.
The model file names no subsystems; reactions are grouped by the subsystem or pathway that their identifiers have in BiGG, VMH, KEGG or MetaCyc, so a group may be only a fragment of its pathway.

reaction | equation | compartment | EC | gene rule | PMID
N6-Acetyl-LL-2,6-diaminoheptanedioate amidohydrolase | H2O + N-acetyl-LL-2,6-diaminopimelate => Acetate + LL-2,6-Diaminopimelate | cytosol | 3.5.1.47 | - | -
LL-2,6-Diaminoheptanedioate 2-epimerase | LL-2,6-Diaminopimelate <=> meso-2,6-Diaminopimelate | cytosol | 5.1.1.7 | - | -
meso-2,6-Diaminoheptanedioate carboxy-lyase | H+ + meso-2,6-Diaminopimelate => CO2 + L-Lysine | cytosol | 4.1.1.20 | - | -
meso-2,6-diaminoheptanedioate:NADP+ oxidoreductase (deaminating) | H2O + NADP + meso-2,6-Diaminopimelate <=> NADPH + NH3 + H+ + L-2-Amino-6-oxopimelate | cytosol | 1.4.1.16 | - | -
UDP-N-acetylmuramoyl-L-alanyl-D-glutamate:meso-2,6- | ATP + meso-2,6-Diaminopimelate + UDP-N-acetylmuramoyl-L-alanyl-D-glutamate => ADP + Phosphate + H+ + UDP-N-acetylmuramoyl-L-alanyl-D-gamma-glutamyl-meso-2-6-diaminopimelate | cytosol | 6.3.2.13 | - | -
UDP-N-acetylmuramoyl-L-alanyl-D-glutamyl-meso-2,6- | ATP + Ala-Ala + UDP-N-acetylmuramoyl-L-alanyl-D-gamma-glutamyl-meso-2-6-diaminopimelate => ADP + Phosphate + H+ + UDP-N-acetylmuramoyl-L-alanyl-D-glutamyl-6-carboxy-L-lysyl-D-alanyl- D-alanine | cytosol | 6.3.2.10, 6.3.2.15 | - | -
LL-2,6-diaminoheptanedioate:2-oxoglutarate aminotransferase | 2-Oxoglutarate + LL-2,6-Diaminopimelate => H2O + L-Glutamate + H+ + tetrahydrodipicolinate | cytosol | 2.6.1.83 | - | -
Acetyl-L,L-diaminopimelate aminotransferase | 2-Oxoglutarate + N-acetyl-LL-2,6-diaminopimelate <=> L-Glutamate + L-2-Acetamido-6-oxopimelate | cytosol | 2.6.1.- | - | -
N-Succinyl-L-2,6-diaminoheptanedioate:2-ocoglytarate | 2-Oxoglutarate + N-Succinyl-L-2,6-diaminopimelate <=> L-Glutamate + N-Succinyl-L-2-amino-6-oxopimelate | cytosol | 2.6.1.17 | - | -
Acetyl-CoA:L-2,3,4,5-tetrahydrodipicolinate N2-acetyltransferase | H2O + Acetyl-CoA + tetrahydrodipicolinate <=> CoA + L-2-Acetamido-6-oxopimelate | cytosol | 2.3.1.89 | - | -
2,3,4,5-Tetrahydrodipicolinate:NAD+ oxidoreductase | NAD + tetrahydrodipicolinate <=> NADH + H+ + Dihydrodipicolinate | cytosol | 1.3.1.26 | - | -
2,3,4,5-Tetrahydrodipicolinate:NADP+ oxidoreductase | NADP + tetrahydrodipicolinate <=> NADPH + H+ + Dihydrodipicolinate | cytosol | 1.3.1.26 | - | -